Phosphonate and phosphate metabolism in an organism or community that the file does not name
Subsystem of GCF_020709245.1 (pascalaldo/bigg_models_data), a genome-scale metabolic model of an organism or community that the file does not name. It holds 3 reactions and 4 genes.
The model file names no subsystems; reactions are grouped by the subsystem or pathway that their identifiers have in BiGG, VMH, KEGG or MetaCyc, so a group may be only a fragment of its pathway.

1. PHHL2
   Phosphonoacetaldehyde + H2O + H+ + NAD+ => NADH + Phosphonoacetate  (cytosol)
   Genes: CLOINNGCF_020709245_06385

2. PHHL
   H2O + Phosphonoacetate <=> Acetate + 3 H+ + Phosphate  (cytosol)

3. PHNO
   H2O + NAD+ + Phosphonate <=> 3 H+ + NADH + Phosphate  (cytosol)
   Genes: CLOINNGCF_020709245_13690 or CLOINNGCF_020709245_13695 or CLOINNGCF_020709245_13705

Genes: CLOINNGCF_020709245_06385, CLOINNGCF_020709245_13690, CLOINNGCF_020709245_13695, CLOINNGCF_020709245_13705